RAW264_7 (rutaolta/scientific_python): Fatty acid activation
Organism: Mus musculus
13 reactions and 7 genes.

1. FACOAL140i
   ATP + CoA + tetradecanoate (n-C14:0) => AMP + Diphosphate + Tetradecanoyl-CoA (n-C14:0CoA)  (cytoplasm)
   Genes: Acsl3

2. FACOAL160i
   ATP + CoA + Hexadecanoate (n-C16:0) => AMP + Palmitoyl-CoA (n-C16:0CoA) + Diphosphate  (cytoplasm)
   Genes: (Acsl3) or (S0001) or (Acsl5) or (S0001) or (Acsl1) or (Acsl3)

3. Fatty acid  CoA ligase  hexadecenoate (FACOAL161)
   ATP + CoA + Hexadecenoate (n-C16:1) <=> AMP + Hexadecenoyl-CoA (n-C16:1CoA) + Diphosphate  (cytoplasm)
   Genes: Acsl1

4. FACOAL180i
   ATP + CoA + octadecanoate (n-C18:0) => AMP + Diphosphate + Stearoyl-CoA (n-C18:0CoA)  (cytoplasm)
   Genes: (S0001) or (Acsl3) or (Acsl5) or (Acsl3) or (Acsl1) or (S0001)

5. Fatty-acid--CoA ligase (FACOAL1812)
   ATP + CoA + vaccenic acid <=> AMP + Diphosphate + vaccenyl coenzyme A  (cytoplasm)
   Genes: Acsl1

6. Fatty-acid--CoA ligase (FACOAL1813)
   ATP + CoA + elaidic acid <=> AMP + trans-Octadec-2-enoyl-CoA + Diphosphate  (cytoplasm)
   Genes: Acsl1

7. FACOAL181i
   ATP + CoA + octadecenoate (n-C18:1) => AMP + Octadecenoyl-CoA (n-C18:1CoA) + Diphosphate  (cytoplasm)
   Genes: (Acsl1) or (Acsl3) or (Acsl3)

8. Fatty-acid--CoA ligase (FACOAL1822)
   ATP + CoA + linoelaidic acid (all trans C18:2) <=> AMP + linoelaidyl coenzyme A + Diphosphate  (cytoplasm)
   Genes: Acsl1

9. Fatty-acid--CoA ligase (FACOAL204), EC 6.2.1.15
   arachidonic acid + ATP + CoA <=> AMP + C20:4-CoA + Diphosphate  (cytoplasm)
   Genes: Acsl1

10. FACOAL204i
   arachidonic acid + ATP + CoA => AMP + C20:4-CoA + Diphosphate  (cytoplasm)
   Genes: (S0001) or (Acsl3) or (Acsl3) or (Acsl1) or (S0001) or (Acsl4) or (Acsl4)

11. Fatty-acid--CoA ligase (FACOAL226)
   ATP + CoA + cervonic acid; C22:6 n-3 <=> AMP + cervonyl coenzyme A + Diphosphate  (cytoplasm)
   Genes: Acsl1

12. FACOAL226i
   ATP + CoA + cervonic acid; C22:6 n-3 => AMP + cervonyl coenzyme A + Diphosphate  (cytoplasm)

13. Beta oxidation  fatty acid (FAOXC161802m)
   4 CoA + 3 FAD + 4 H2O + trans-Hexadec-2-enoyl-CoA + 4 NAD+ => 4 Acetyl-CoA + 3 FADH2 + 4 H+ + 4 NADH + Octanoyl-CoA (n-C8:0CoA)  (mitochondrion)
   Genes: (Acadm) or (Acads)

Genes: Acsl3, S0001, Acsl5, Acsl1, Acsl4, Acadm, Acads